AGORA 1.03 Streptococcus mutans ATCC 25175: Unassigned
Organism: Streptococcus mutans ATCC 25175
4 reactions and 7 genes.

reaction | equation | compartment | EC | gene rule | PMID
Oxaloacetate Decarboxylase | H+ + Oxaloacetate => CO2 + pyruvate | cytosol | 1.1.1.38, 1.1.1.40, 4.1.1.3 | g.31498.CDS.869 or g.31498.CDS.496 or g.31498.CDS.863 or g.31498.CDS.589 | -
ATP:(R)-Glycerate 3-Phosphotransferase Ec:2.7.1.31 | ATP + D-glycerate => 3-Phospho-D-glycerate + ADP + H+ | cytosol | - | g.31498.CDS.1806 or g.31498.CDS.309 | -
Isocitrate:NADP+ Oxidoreductase (Decarboxylating) Ec:1.1.1.42 | Isocitrate + NADP+ <=> oxalatosuccinate(3-) + H+ + NADPH | cytosol | 1.1.1.42 | g.31498.CDS.208 | -
Oxalosuccinate:NADP+ Oxidoreductase (Decarboxylating) Ec:1.1.1.42 | oxalatosuccinate(3-) + H+ => 2-Oxoglutarate + CO2 | cytosol | 1.1.1.42 | g.31498.CDS.208 | -